One subsystem of Male whole body metabolic reconstruction, Harvey. (Digital-Metabolic-Twin-Centre/gpuGEM), a genome-scale metabolic model of Homo sapiens: 47122 reactions and 439 genes (part 198 of 230).
The model file names no subsystems; reactions are grouped by the subsystem or pathway that their identifiers have in BiGG, VMH, KEGG or MetaCyc, so a group may be only a fragment of its pathway.

reaction | equation | compartment | EC | gene rule | PMID
Retina_EX_gudac(e)_[bc] | Retina_gudac [extracellular space] ⇌ gudac [bc] | several | - | - | -
Urinarybladder_EX_gudac(e)_[bc] | Urinarybladder_gudac [extracellular space] ⇌ gudac [bc] | several | - | - | -
Thyroidgland_EX_gudac(e)_[bc] | Thyroidgland_gudac [extracellular space] ⇌ gudac [bc] | several | - | - | -
Testis_EX_gudac(e)_[bc] | Testis_gudac [extracellular space] ⇌ gudac [bc] | several | - | - | -
Prostate_EX_gudac(e)_[bc] | Prostate_gudac [extracellular space] ⇌ gudac [bc] | several | - | - | -
Platelet_EX_gudac(e)_[bc] | Platelet_gudac [extracellular space] ⇌ gudac [bc] | several | - | - | -
BBB_GUDAC[CSF]upt | gudac [bc] → gudac [csf] | several | - | - | -
BBB_GUDAC[CSF]exp | gudac [csf] → gudac [bc] | several | - | - | -
RBC_EX_gudac(e)_[bc] | RBC_gudac [extracellular space] ⇌ gudac [bc] | several | - | - | -
Skin_EX_hcys_L(e)_[bc] | Skin_hcys_L [extracellular space] ⇌ hcys_L [bc] | several | - | - | -
Kidney_EX_hcys_L(e)_[bc] | hcys_L [bc] → Kidney_hcys_L [extracellular space] | several | - | - | -
Kidney_EX_hcys_L(e)_[u] | Kidney_hcys_L [extracellular space] → hcys_L [compartment u] | several | - | - | -
Kidney_EX_hcys_L(e)_[bcK] | Kidney_hcys_L [extracellular space] → Kidney_hcys_L [bcK] | several | - | - | -
Kidney_EX_hcys_L[bcK]_[bc] | Kidney_hcys_L [bcK] → hcys_L [bc] | several | - | - | -
Heart_EX_hcys_L(e)_[bc] | Heart_hcys_L [extracellular space] ⇌ hcys_L [bc] | several | - | - | -
Agland_EX_hcys_L(e)_[bc] | Agland_hcys_L [extracellular space] ⇌ hcys_L [bc] | several | - | - | -
Platelet_EX_hcys_L(e)_[bc] | Platelet_hcys_L [extracellular space] ⇌ hcys_L [bc] | several | - | - | -
RBC_EX_hcys_L(e)_[bc] | RBC_hcys_L [extracellular space] ⇌ hcys_L [bc] | several | - | - | -
BBB_HCYS_L[CSF]upt | hcys_L [bc] → hcys_L [csf] | several | - | - | -
BBB_HCYS_L[CSF]exp | hcys_L [csf] → hcys_L [bc] | several | - | - | -
Spleen_EX_hcys_L(e)_[bc] | Spleen_hcys_L [extracellular space] ⇌ hcys_L [bc] | several | - | - | -
Skin_EX_glyc3p(e)_[bc] | Skin_glyc3p [extracellular space] ⇌ glyc3p [bc] | several | - | - | -
Prostate_EX_glyc3p(e)_[bc] | Prostate_glyc3p [extracellular space] ⇌ glyc3p [bc] | several | - | - | -
Bcells_EX_glyc3p(e)_[bc] | Bcells_glyc3p [extracellular space] ⇌ glyc3p [bc] | several | - | - | -
RBC_EX_glyc3p(e)_[bc] | RBC_glyc3p [extracellular space] ⇌ glyc3p [bc] | several | - | - | -
Kidney_EX_glyc3p(e)_[bc] | glyc3p [bc] → Kidney_glyc3p [extracellular space] | several | - | - | -
Kidney_GLYC3tr | Kidney_glyc3p [extracellular space] ⇌ Kidney_glyc3p [cytosol] | several | - | - | -
Kidney_G3PD2m | Kidney_fad [mitochondrion] + Kidney_glyc3p [cytosol] → Kidney_fadh2 [mitochondrion] + Kidney_dhap [cytosol] | several | - | GPD2 | -
Kidney_GLYC3Ptm | Kidney_glyc3p [cytosol] → Kidney_glyc3p [mitochondrion] | several | - | - | -
Kidney_r1429 | Kidney_glyc3p [cytosol] ⇌ Kidney_glyc3p [compartment x] | several | - | - | -
Kidney_r2472 | Kidney_pi [mitochondrion] + Kidney_glyc3p [cytosol] → Kidney_pi [cytosol] + Kidney_glyc3p [mitochondrion] | several | - | SLC37A1 | -
Kidney_EX_glyc3p(e)_[u] | Kidney_glyc3p [extracellular space] → glyc3p [compartment u] | several | - | - | -
Kidney_EX_glyc3p(e)_[bcK] | Kidney_glyc3p [extracellular space] → Kidney_glyc3p [bcK] | several | - | - | -
Kidney_EX_glyc3p[bcK]_[bc] | Kidney_glyc3p [bcK] → glyc3p [bc] | several | - | - | -
Skin_EX_2obut(e)_[bc] | Skin_2obut [extracellular space] ⇌ 2obut [bc] | several | - | - | -
Kidney_EX_2obut(e)_[bc] | 2obut [bc] → Kidney_2obut [extracellular space] | several | - | - | -
Kidney_EX_2obut(e)_[u] | Kidney_2obut [extracellular space] → 2obut [compartment u] | several | - | - | -
Kidney_EX_2obut(e)_[bcK] | Kidney_2obut [extracellular space] → Kidney_2obut [bcK] | several | - | - | -
Kidney_EX_2obut[bcK]_[bc] | Kidney_2obut [bcK] → 2obut [bc] | several | - | - | -
Heart_EX_2obut(e)_[bc] | Heart_2obut [extracellular space] ⇌ 2obut [bc] | several | - | - | -
Urinarybladder_EX_2obut(e)_[bc] | Urinarybladder_2obut [extracellular space] ⇌ 2obut [bc] | several | - | - | -
Thyroidgland_EX_2obut(e)_[bc] | Thyroidgland_2obut [extracellular space] ⇌ 2obut [bc] | several | - | - | -
Pthyroidgland_EX_2obut(e)_[bc] | Pthyroidgland_2obut [extracellular space] ⇌ 2obut [bc] | several | - | - | -
Stomach_EX_2obut(e)_[bc] | Stomach_2obut [extracellular space] ⇌ 2obut [bc] | several | - | - | -
Testis_EX_2obut(e)_[bc] | Testis_2obut [extracellular space] ⇌ 2obut [bc] | several | - | - | -
Platelet_EX_2obut(e)_[bc] | Platelet_2obut [extracellular space] ⇌ 2obut [bc] | several | - | - | -
BBB_2OBUT[CSF]upt | 2obut [bc] → 2obut [csf] | several | - | - | -
BBB_2OBUT[CSF]exp | 2obut [csf] → 2obut [bc] | several | - | - | -
Adipocytes_EX_2obut(e)_[bc] | Adipocytes_2obut [extracellular space] ⇌ 2obut [bc] | several | - | - | -
Retina_EX_2obut(e)_[bc] | Retina_2obut [extracellular space] ⇌ 2obut [bc] | several | - | - | -
Liver_EX_2obut(e)_[bc] | Liver_2obut [extracellular space] ⇌ 2obut [bc] | several | - | - | -
Skin_EX_co2(e)_[bc] | Skin_co2 [extracellular space] → RBC_co2 [bc] | several | - | - | -
Skin_EX_h2o(e)_[bc] | Skin_h2o [extracellular space] ⇌ H2O [bc] | several | - | - | -
Adipocytes_10FTHFtm | Adipocytes_10fthf [cytosol] ⇌ Adipocytes_10fthf [mitochondrion] | several | - | - | -
Adipocytes_11DOCRTSLtm | Adipocytes_11docrtsl [cytosol] ⇌ Adipocytes_11docrtsl [mitochondrion] | several | - | - | -
Adipocytes_11DOCRTSLtr | Adipocytes_11docrtsl [cytosol] ⇌ Adipocytes_11docrtsl [endoplasmic reticulum] | several | - | - | -
Adipocytes_11DOCRTSTRNtm | Adipocytes_11docrtstrn [cytosol] ⇌ Adipocytes_11docrtstrn [mitochondrion] | several | - | - | -
Adipocytes_11DOCRTSTRNtr | Adipocytes_11docrtstrn [cytosol] ⇌ Adipocytes_11docrtstrn [endoplasmic reticulum] | several | - | - | -
Adipocytes_25HVITD3t | Adipocytes_25hvitd3 [cytosol] → Adipocytes_25hvitd3 [extracellular space] | several | - | - | -
Adipocytes_2MCITt | Adipocytes_2mcit [cytosol] ⇌ Adipocytes_2mcit [extracellular space] | several | - | - | -
Adipocytes_EX_2mcit(e)_[bc] | Adipocytes_2mcit [extracellular space] ⇌ 2mcit [bc] | several | - | - | -
Kidney_EX_2mcit(e)_[bc] | 2mcit [bc] → Kidney_2mcit [extracellular space] | several | - | - | -
Kidney_EX_2mcit(e)_[u] | Kidney_2mcit [extracellular space] → 2mcit [compartment u] | several | - | - | -
Kidney_EX_2mcit(e)_[bcK] | Kidney_2mcit [extracellular space] → Kidney_2mcit [bcK] | several | - | - | -
Kidney_EX_2mcit[bcK]_[bc] | Kidney_2mcit [bcK] → 2mcit [bc] | several | - | - | -
Stomach_EX_2mcit(e)_[bc] | Stomach_2mcit [extracellular space] ⇌ 2mcit [bc] | several | - | - | -
Testis_EX_2mcit(e)_[bc] | Testis_2mcit [extracellular space] ⇌ 2mcit [bc] | several | - | - | -
BBB_2MCIT[CSF]upt | 2mcit [bc] → 2mcit [csf] | several | - | - | -
BBB_2MCIT[CSF]exp | 2mcit [csf] → 2mcit [bc] | several | - | - | -
Adipocytes_4MPTNLte | Adipocytes_4mptnl [cytosol] ⇌ Adipocytes_4mptnl [extracellular space] | several | - | - | -
Adipocytes_4MPTNLtm | Adipocytes_4mptnl [cytosol] ⇌ Adipocytes_4mptnl [mitochondrion] | several | - | - | -
Adipocytes_5AOPtm | Adipocytes_5aop [cytosol] ⇌ Adipocytes_5aop [mitochondrion] | several | - | - | -
Adipocytes_AACTtm | Adipocytes_aact [mitochondrion] → Adipocytes_aact [cytosol] | several | - | - | -
Adipocytes_AACTte | Adipocytes_aact [extracellular space] ⇌ Adipocytes_aact [cytosol] | several | - | - | -
Adipocytes_ACALDtr | Adipocytes_acald [endoplasmic reticulum] ⇌ Adipocytes_acald [cytosol] | several | - | - | -
Adipocytes_ACALDt | Adipocytes_acald [extracellular space] ⇌ Adipocytes_acald [cytosol] | several | - | - | -
Adipocytes_ACGALtly | Adipocytes_acgal [compartment l] → Adipocytes_acgal [cytosol] | several | - | - | -
Adipocytes_ACGAMtly | Adipocytes_acgam [compartment l] → Adipocytes_acgam [cytosol] | several | - | - | -
Adipocytes_ADRNCRNt | Adipocytes_adrncrn [cytosol] ⇌ Adipocytes_adrncrn [mitochondrion] | several | - | SLC25A20 or SLC25A20 | -
Adipocytes_ALDSTRNte | Adipocytes_aldstrn [cytosol] ⇌ Adipocytes_aldstrn [extracellular space] | several | - | - | -
Adipocytes_EX_aldstrn(e)_[bc] | Adipocytes_aldstrn [extracellular space] ⇌ aldstrn [bc] | several | - | - | -
Kidney_EX_aldstrn(e)_[bc] | aldstrn [bc] → Kidney_aldstrn [extracellular space] | several | - | - | -
Kidney_EX_aldstrn(e)_[u] | Kidney_aldstrn [extracellular space] → aldstrn [compartment u] | several | - | - | -
Kidney_EX_aldstrn(e)_[bcK] | Kidney_aldstrn [extracellular space] → Kidney_aldstrn [bcK] | several | - | - | -
Kidney_EX_aldstrn[bcK]_[bc] | Kidney_aldstrn [bcK] → aldstrn [bc] | several | - | - | -
Agland_EX_aldstrn(e)_[bc] | Agland_aldstrn [extracellular space] ⇌ aldstrn [bc] | several | - | - | -
Liver_EX_aldstrn(e)_[bc] | Liver_aldstrn [extracellular space] ⇌ aldstrn [bc] | several | - | - | -
Adipocytes_ALDSTRNtm | Adipocytes_aldstrn [cytosol] ⇌ Adipocytes_aldstrn [mitochondrion] | several | - | - | -
Adipocytes_ANDRSTRNtr | Adipocytes_andrstrn [endoplasmic reticulum] ⇌ Adipocytes_andrstrn [cytosol] | several | - | - | -
Adipocytes_C226COAtx | Adipocytes_c226coa [cytosol] ⇌ Adipocytes_c226coa [compartment x] | several | - | - | -
Adipocytes_CDPDAGtm | Adipocytes_cdpdag_hs [cytosol] ⇌ Adipocytes_cdpdag_hs [mitochondrion] | several | - | - | -
Adipocytes_CERT2rt | Adipocytes_gluside_hs [cytosol] ⇌ Adipocytes_gluside_hs [endoplasmic reticulum] | several | - | CERT1 | -
Adipocytes_CHSTEROLt1 | Adipocytes_chsterol [compartment l] ⇌ Adipocytes_chsterol [mitochondrion] | several | - | STARD3 | -
Adipocytes_CHSTEROLt2 | Adipocytes_chsterol [endoplasmic reticulum] ⇌ Adipocytes_chsterol [mitochondrion] | several | - | - | -
Adipocytes_CLPNDCOAtx | Adipocytes_clpndcoa [cytosol] ⇌ Adipocytes_clpndcoa [compartment x] | several | - | - | -
Adipocytes_CMPACNAtg | Adipocytes_cmp [Golgi apparatus] + Adipocytes_cmpacna [cytosol] ⇌ Adipocytes_cmp [cytosol] + Adipocytes_cmpacna [Golgi apparatus] | several | - | SLC35A1 | -
Adipocytes_COAtm | Adipocytes_coa [cytosol] ⇌ Adipocytes_coa [mitochondrion] | several | - | SLC25A16 | -
Adipocytes_COAtr | Adipocytes_coa [cytosol] ⇌ Adipocytes_coa [endoplasmic reticulum] | several | - | - | -
Adipocytes_COt | Adipocytes_co [cytosol] ⇌ Adipocytes_co [extracellular space] | several | - | - | -
Adipocytes_CRTSLt | Adipocytes_crtsl [extracellular space] ⇌ Adipocytes_crtsl [cytosol] | several | - | - | -
Adipocytes_CRTSLtm | Adipocytes_crtsl [cytosol] ⇌ Adipocytes_crtsl [mitochondrion] | several | - | - | -
Adipocytes_CRTSLtr | Adipocytes_crtsl [cytosol] ⇌ Adipocytes_crtsl [endoplasmic reticulum] | several | - | - | -
Adipocytes_CSPG_At | Adipocytes_cspg_a [Golgi apparatus] → Adipocytes_cspg_a [extracellular space] | several | - | - | -
Adipocytes_CSPG_Ct | Adipocytes_cspg_c [Golgi apparatus] → Adipocytes_cspg_c [extracellular space] | several | - | - | -
Adipocytes_CYTDtm | Adipocytes_cytd [cytosol] ⇌ Adipocytes_cytd [mitochondrion] | several | - | SLC29A1 | -
Adipocytes_DCYTt | Adipocytes_dcyt [extracellular space] ⇌ Adipocytes_dcyt [cytosol] | several | - | SLC29A2 | -
Adipocytes_HMR_8475 | Adipocytes_dcyt [cytosol] ⇌ Adipocytes_dcyt [mitochondrion] | several | - | SLC29A1 or SLC29A2 | -
Adipocytes_DECDPtm | Adipocytes_decdp [cytosol] ⇌ Adipocytes_decdp [mitochondrion] | several | - | - | -
Adipocytes_DHAAt1r | Adipocytes_dhdascb [extracellular space] ⇌ Adipocytes_dhdascb [cytosol] | several | - | SLC2A3 or SLC2A1 or SLC2A4 | -
Adipocytes_DURIt | Adipocytes_duri [extracellular space] ⇌ Adipocytes_duri [cytosol] | several | - | SLC29A2 | -
Adipocytes_ESTRADIOLt | Adipocytes_estradiol [extracellular space] ⇌ Adipocytes_estradiol [cytosol] | several | - | - | -
Adipocytes_ESTRADIOLtr | Adipocytes_estradiol [endoplasmic reticulum] ⇌ Adipocytes_estradiol [cytosol] | several | - | - | -
Adipocytes_FE2t | Adipocytes_fe2 [extracellular space] → Adipocytes_fe2 [cytosol] | several | - | - | -
Adipocytes_FRDPtr | Adipocytes_frdp [compartment x] ⇌ Adipocytes_frdp [endoplasmic reticulum] | several | - | - | -
Adipocytes_FRDPtcr | Adipocytes_frdp [cytosol] ⇌ Adipocytes_frdp [endoplasmic reticulum] | several | - | - | -
Adipocytes_FUCACNGALACGLCGALGLUSIDEte | Adipocytes_fucacngalacglcgalgluside_hs [extracellular space] ⇌ Adipocytes_fucacngalacglcgalgluside_hs [cytosol] | several | - | - | -
Adipocytes_FUCACNGALACGLCGALGLUSIDEtg | Adipocytes_fucacngalacglcgalgluside_hs [Golgi apparatus] ⇌ Adipocytes_fucacngalacglcgalgluside_hs [cytosol] | several | - | - | -
Adipocytes_G3PD2m | Adipocytes_fad [mitochondrion] + Adipocytes_glyc3p [cytosol] → Adipocytes_fadh2 [mitochondrion] + Adipocytes_dhap [cytosol] | several | - | GPD2 | -
Adipocytes_G6Pter | Adipocytes_g6p [cytosol] ⇌ Adipocytes_g6p [endoplasmic reticulum] | several | - | SLC37A4 | -
Adipocytes_GALSIDEtg | Adipocytes_galside_hs [cytosol] ⇌ Adipocytes_galside_hs [Golgi apparatus] | several | - | - | -
Adipocytes_GALtly | Adipocytes_gal [compartment l] → Adipocytes_gal [cytosol] | several | - | - | -
Adipocytes_GAMt1r | Adipocytes_gam [extracellular space] ⇌ Adipocytes_gam [cytosol] | several | - | SLC2A1 or SLC2A4 or SLC2A2 | -
Adipocytes_GLCtly | Adipocytes_glc_D [compartment l] → Adipocytes_glc_D [cytosol] | several | - | - | -
Adipocytes_GLYC3Ptm | Adipocytes_glyc3p [cytosol] → Adipocytes_glyc3p [mitochondrion] | several | - | - | -
Adipocytes_H2O2t | Adipocytes_h2o2 [extracellular space] ⇌ Adipocytes_h2o2 [cytosol] | several | - | - | -
Adipocytes_H2O2tm | Adipocytes_h2o2 [cytosol] → Adipocytes_h2o2 [mitochondrion] | several | - | - | -
Adipocytes_H2O2tp | Adipocytes_h2o2 [cytosol] ⇌ Adipocytes_h2o2 [compartment x] | several | - | - | -
Adipocytes_HESTRATRIOLte | Adipocytes_hestratriol [cytosol] ⇌ Adipocytes_hestratriol [extracellular space] | several | - | - | -
Adipocytes_HESTRATRIOLtr | Adipocytes_hestratriol [cytosol] ⇌ Adipocytes_hestratriol [endoplasmic reticulum] | several | - | - | -
Adipocytes_HMGCOAtm | Adipocytes_hmgcoa [cytosol] ⇌ Adipocytes_hmgcoa [mitochondrion] | several | - | - | -
Adipocytes_HSPGt | Adipocytes_hspg [Golgi apparatus] → Adipocytes_hspg [extracellular space] | several | - | - | -
Adipocytes_IPDPtx | Adipocytes_ipdp [compartment x] ⇌ Adipocytes_ipdp [cytosol] | several | - | - | -
Adipocytes_KSII_CORE2t | Adipocytes_ksii_core2 [Golgi apparatus] → Adipocytes_ksii_core2 [extracellular space] | several | - | - | -
Adipocytes_LEUtec | Adipocytes_leu_L [extracellular space] ⇌ Adipocytes_leu_L [cytosol] | several | - | SLC43A1 or SLC43A2 | -
Adipocytes_LEUt5m | Adipocytes_leu_L [cytosol] ⇌ Adipocytes_leu_L [mitochondrion] | several | - | - | -
Adipocytes_LNLCCRNt | Adipocytes_lnlccrn [cytosol] ⇌ Adipocytes_lnlccrn [mitochondrion] | several | - | SLC25A20 | -
Adipocytes_LNLCt | Adipocytes_lnlc [extracellular space] ⇌ Adipocytes_lnlc [cytosol] | several | - | SLC27A5 | -
Adipocytes_LNLNCACRNt | Adipocytes_lnlncacrn [cytosol] ⇌ Adipocytes_lnlncacrn [mitochondrion] | several | - | SLC25A20 | -
Adipocytes_LNLNCAt | Adipocytes_lnlnca [extracellular space] ⇌ Adipocytes_lnlnca [cytosol] | several | - | SLC27A5 | -
Adipocytes_LPCHOLt | Adipocytes_lpchol_hs [extracellular space] ⇌ Adipocytes_lpchol_hs [cytosol] | several | - | - | -
Adipocytes_LYStiDF | Adipocytes_lys_L [extracellular space] → Adipocytes_lys_L [cytosol] | several | - | SLC7A1 or SLC7A2 or SLC38A4 or SLC7A3 | -
Adipocytes_NADPHtru | Adipocytes_nadph [cytosol] → Adipocytes_nadph [endoplasmic reticulum] | several | - | - | -
Adipocytes_NADPHtxu | Adipocytes_nadph [cytosol] → Adipocytes_nadph [compartment x] | several | - | - | -
Adipocytes_NADPtru | Adipocytes_nadp [endoplasmic reticulum] → Adipocytes_nadp [cytosol] | several | - | - | -
Adipocytes_NADPtxu | Adipocytes_nadp [compartment x] → Adipocytes_nadp [cytosol] | several | - | - | -
Adipocytes_O2St | Adipocytes_o2s [cytosol] ⇌ Adipocytes_o2s [extracellular space] | several | - | - | -
Adipocytes_EX_o2s(e)_[bc] | Adipocytes_o2s [extracellular space] → Superoxide anion [bc] | several | - | - | -
Adipocytes_O2Stx | Adipocytes_o2s [cytosol] ⇌ Adipocytes_o2s [compartment x] | several | - | - | -
Adipocytes_OCCOAtx | Adipocytes_occoa [cytosol] ⇌ Adipocytes_occoa [compartment x] | several | - | - | -
Adipocytes_PAPStg | Adipocytes_paps [cytosol] ⇌ Adipocytes_paps [Golgi apparatus] | several | - | SLC35B2 | -
Adipocytes_PAPtg | Adipocytes_pap [Golgi apparatus] → Adipocytes_pap [cytosol] | several | - | - | -
Adipocytes_PCRNtm | Adipocytes_pcrn [cytosol] ⇌ Adipocytes_pcrn [mitochondrion] | several | - | SLC25A20 | -
Adipocytes_PEt | Adipocytes_pe_hs [extracellular space] ⇌ Adipocytes_pe_hs [cytosol] | several | - | - | -
Adipocytes_PHEMEtm | Adipocytes_pheme [mitochondrion] ⇌ Adipocytes_pheme [cytosol] | several | - | - | -
Adipocytes_PItg | Adipocytes_pi [Golgi apparatus] → Adipocytes_pi [cytosol] | several | - | - | -
Adipocytes_PPPG9tm | Adipocytes_pppg9 [cytosol] ⇌ Adipocytes_pppg9 [mitochondrion] | several | - | - | -
Adipocytes_PRGNLONEtm | Adipocytes_prgnlone [cytosol] ⇌ Adipocytes_prgnlone [mitochondrion] | several | - | - | -
Adipocytes_PRGNLONEtr | Adipocytes_prgnlone [cytosol] ⇌ Adipocytes_prgnlone [endoplasmic reticulum] | several | - | - | -
Adipocytes_PSt3 | Adipocytes_ps_hs [extracellular space] ⇌ Adipocytes_ps_hs [cytosol] | several | - | - | -
Adipocytes_RETNGLCt2 | Adipocytes_13_cis_retnglc [cytosol] → Adipocytes_13_cis_retnglc [extracellular space] | several | - | - | -
Adipocytes_RTOTAL2t | Adipocytes_Rtotal2 [extracellular space] ⇌ Adipocytes_Rtotal2 [cytosol] | several | - | - | -
Adipocytes_Rtotaltl | Adipocytes_Rtotal [cytosol] ⇌ Adipocytes_Rtotal [compartment l] | several | - | - | -
Adipocytes_SARCStp | Adipocytes_sarcs [cytosol] → Adipocytes_sarcs [compartment x] | several | - | - | -
Adipocytes_Ser_Thrtg | Adipocytes_Ser_Thr [Golgi apparatus] ⇌ Adipocytes_Ser_Thr [compartment l] | several | - | - | -
Adipocytes_SGALSIDEtg | Adipocytes_sgalside_hs [cytosol] ⇌ Adipocytes_sgalside_hs [Golgi apparatus] | several | - | - | -
Adipocytes_SGALSIDEtl | Adipocytes_sgalside_hs [cytosol] ⇌ Adipocytes_sgalside_hs [compartment l] | several | - | - | -
Adipocytes_SPHGNtr | Adipocytes_sphgn [endoplasmic reticulum] ⇌ Adipocytes_sphgn [cytosol] | several | - | - | -
Adipocytes_SPHGNte | Adipocytes_sphgn [extracellular space] ⇌ Adipocytes_sphgn [cytosol] | several | - | - | -
Adipocytes_SPHINGStl | Adipocytes_sphings [cytosol] ⇌ Adipocytes_sphings [compartment l] | several | - | - | -
Adipocytes_STRDNCt | Adipocytes_strdnc [extracellular space] ⇌ Adipocytes_strdnc [cytosol] | several | - | - | -
Adipocytes_TAGt | Adipocytes_tag_hs [extracellular space] ⇌ Adipocytes_tag_hs [cytosol] | several | - | - | -
Adipocytes_THFtm | Adipocytes_thf [cytosol] ⇌ Adipocytes_thf [mitochondrion] | several | - | - | -
Adipocytes_TMNDNCt | Adipocytes_tmndnc [extracellular space] ⇌ Adipocytes_tmndnc [cytosol] | several | - | - | -
Adipocytes_TTDCAtr | Adipocytes_ttdca [extracellular space] ⇌ Adipocytes_ttdca [cytosol] | several | - | SLC27A2 | -
Adipocytes_TYRt | Adipocytes_tyr_L [extracellular space] ⇌ Adipocytes_tyr_L [cytosol] | several | - | SLC16A10 | -
Adipocytes_r1078 | Adipocytes_tyr_L [cytosol] → Adipocytes_tyr_L [mitochondrion] | several | - | - | -
Adipocytes_UDPACGALtl | Adipocytes_udpacgal [cytosol] ⇌ Adipocytes_udpacgal [compartment l] | several | - | - | -
Adipocytes_UREAt5 | Adipocytes_h2o [extracellular space] + Adipocytes_urea [extracellular space] ⇌ Adipocytes_h2o [cytosol] + Adipocytes_urea [cytosol] | several | - | SLC5A1 | -
Adipocytes_H2Oter | Adipocytes_h2o [cytosol] ⇌ Adipocytes_h2o [endoplasmic reticulum] | several | - | - | -
Adipocytes_H2Otg | Adipocytes_h2o [cytosol] ⇌ Adipocytes_h2o [Golgi apparatus] | several | - | - | -
Adipocytes_H2Otly | Adipocytes_h2o [cytosol] ⇌ Adipocytes_h2o [compartment l] | several | - | - | -
Adipocytes_H2Otp | Adipocytes_h2o [cytosol] ⇌ Adipocytes_h2o [compartment x] | several | - | - | -
Adipocytes_H2Ot | Adipocytes_h2o [extracellular space] ⇌ Adipocytes_h2o [cytosol] | several | - | - | -
Adipocytes_H2Otn | Adipocytes_h2o [nucleus] ⇌ Adipocytes_h2o [cytosol] | several | - | - | -
Adipocytes_UREAt | Adipocytes_urea [extracellular space] ⇌ Adipocytes_urea [cytosol] | several | - | SLC5A1 | -
Adipocytes_URIt | Adipocytes_uri [extracellular space] ⇌ Adipocytes_uri [cytosol] | several | - | SLC29A2 or SLC29A1 | -
Adipocytes_VALtec | Adipocytes_val_L [extracellular space] ⇌ Adipocytes_val_L [cytosol] | several | - | SLC43A1 or SLC43A2 | -
Adipocytes_VALt5m | Adipocytes_val_L [cytosol] ⇌ Adipocytes_val_L [mitochondrion] | several | - | - | -
Adipocytes_XOL27OHtm | Adipocytes_xol27oh [endoplasmic reticulum] ⇌ Adipocytes_xol27oh [mitochondrion] | several | - | - | -
Adipocytes_XOL27OHtmc | Adipocytes_xol27oh [mitochondrion] ⇌ Adipocytes_xol27oh [cytosol] | several | - | - | -
Adipocytes_XOL27OHte | Adipocytes_xol27oh [cytosol] → Adipocytes_xol27oh [extracellular space] | several | - | - | -
Adipocytes_XOLTRI27tc | Adipocytes_xoltri27 [endoplasmic reticulum] ⇌ Adipocytes_xoltri27 [cytosol] | several | - | - | -
Adipocytes_XOLTRI27te | Adipocytes_xoltri27 [cytosol] ⇌ Adipocytes_xoltri27 [extracellular space] | several | - | - | -
Adipocytes_XSERtg | Adipocytes_xser [endoplasmic reticulum] → Adipocytes_xser [Golgi apparatus] | several | - | - | -
Adipocytes_r0801 | Adipocytes_gtp [cytosol] + Adipocytes_gdp [mitochondrion] ⇌ Adipocytes_gdp [cytosol] + Adipocytes_gtp [mitochondrion] | several | - | SLC25A6 | -
Adipocytes_GDPtg | Adipocytes_gdp [cytosol] ⇌ Adipocytes_gdp [Golgi apparatus] | several | - | - | -
Adipocytes_r0940 | Adipocytes_HC00250 [cytosol] ⇌ Adipocytes_HC00250 [extracellular space] | several | - | - | -
Adipocytes_r0954 | Adipocytes_mev_R [cytosol] ⇌ Adipocytes_mev_R [compartment x] | several | - | SLC16A1 | -
Adipocytes_r0989 | Adipocytes_cholcoa [endoplasmic reticulum] ⇌ Adipocytes_cholcoa [cytosol] | several | - | - | -
Adipocytes_r1030 | Adipocytes_C02470 [cytosol] ⇌ Adipocytes_C02470 [extracellular space] | several | - | - | -
Adipocytes_r1051 | Adipocytes_chsterol [compartment l] ⇌ Adipocytes_chsterol [endoplasmic reticulum] | several | - | - | -
Adipocytes_CHSTEROLtrc | Adipocytes_chsterol [endoplasmic reticulum] ⇌ Adipocytes_chsterol [cytosol] | several | - | - | -
Adipocytes_r1421 | Adipocytes_fald [extracellular space] ⇌ Adipocytes_fald [cytosol] | several | - | - | -
Adipocytes_HMR_3867 | Adipocytes_fald [cytosol] ⇌ Adipocytes_fald [compartment x] | several | - | - | -
Adipocytes_r1467 | Adipocytes_odecoa [cytosol] ⇌ Adipocytes_odecoa [mitochondrion] | several | - | - | -
Adipocytes_r1468 | Adipocytes_hdcoa [cytosol] ⇌ Adipocytes_hdcoa [mitochondrion] | several | - | - | -
Adipocytes_C4tmc | Adipocytes_c4crn [cytosol] ⇌ Adipocytes_c4crn [mitochondrion] | several | - | SLC25A20 | -
Adipocytes_DDECCRNe | Adipocytes_ddeccrn [cytosol] → Adipocytes_ddeccrn [extracellular space] | several | - | - | -
Adipocytes_HEXCOAACBP | Adipocytes_hxcoa [mitochondrion] → Adipocytes_hxcoa [cytosol] | several | - | DBI | -
Adipocytes_HXCOAte | Adipocytes_hxcoa [cytosol] ⇌ Adipocytes_hxcoa [extracellular space] | several | - | - | -
Adipocytes_AHCYStd | Adipocytes_ahcys [mitochondrion] ⇌ Adipocytes_ahcys [cytosol] | several | - | - | -
Adipocytes_AMETtd | Adipocytes_amet [cytosol] ⇌ Adipocytes_amet [mitochondrion] | several | - | - | -
Adipocytes_DATPtm | Adipocytes_datp [cytosol] → Adipocytes_datp [mitochondrion] | several | - | - | -
Adipocytes_DCTPtm | Adipocytes_dctp [cytosol] → Adipocytes_dctp [mitochondrion] | several | - | - | -
Adipocytes_DGTPtm | Adipocytes_dgtp [cytosol] → Adipocytes_dgtp [mitochondrion] | several | - | - | -
Adipocytes_DHAPtc | Adipocytes_dhap [mitochondrion] → Adipocytes_dhap [cytosol] | several | - | - | -
Adipocytes_DTTPtm | Adipocytes_dttp [cytosol] → Adipocytes_dttp [mitochondrion] | several | - | - | -
Adipocytes_FE3MTP1 | Adipocytes_fe3 [cytosol] → Adipocytes_fe3 [extracellular space] | several | - | SLC40A1 | -
Adipocytes_GLU5SAtmc | Adipocytes_glu5sa [mitochondrion] ⇌ Adipocytes_glu5sa [cytosol] | several | - | - | -
Adipocytes_GLYCTDle | Adipocytes_glyc [extracellular space] ⇌ Adipocytes_glyc [cytosol] | several | - | - | -
Adipocytes_5MTAte | Adipocytes_5mta [extracellular space] ⇌ Adipocytes_5mta [cytosol] | several | - | - | -
Adipocytes_CHOLPtr | Adipocytes_cholp [extracellular space] ⇌ Adipocytes_cholp [cytosol] | several | - | - | -
Adipocytes_CYST_Ltr | Adipocytes_cyst_L [extracellular space] ⇌ Adipocytes_cyst_L [cytosol] | several | - | - | -
Adipocytes_DCMPtr | Adipocytes_dcmp [extracellular space] ⇌ Adipocytes_dcmp [cytosol] | several | - | - | -
Adipocytes_DCMPtm | Adipocytes_dcmp [mitochondrion] ⇌ Adipocytes_dcmp [cytosol] | several | - | - | -
Adipocytes_ETHAMPtr | Adipocytes_ethamp [extracellular space] ⇌ Adipocytes_ethamp [cytosol] | several | - | - | -
Adipocytes_FUMtr | Adipocytes_fum [extracellular space] ⇌ Adipocytes_fum [cytosol] | several | - | - | -
Adipocytes_G3PCtr | Adipocytes_g3pc [extracellular space] ⇌ Adipocytes_g3pc [cytosol] | several | - | - | -
Adipocytes_ICITtr | Adipocytes_icit [extracellular space] ⇌ Adipocytes_icit [cytosol] | several | - | - | -
Adipocytes_3PGtr | Adipocytes_3pg [extracellular space] ⇌ Adipocytes_3pg [cytosol] | several | - | - | -
Adipocytes_UDPGLCURtr | Adipocytes_udpglcur [extracellular space] ⇌ Adipocytes_udpglcur [cytosol] | several | - | - | -
Adipocytes_HAS1 | Adipocytes_uacgam [cytosol] + Adipocytes_udpglcur [cytosol] → 2 Adipocytes_h [cytosol] + 2 Adipocytes_udp [cytosol] + Adipocytes_ha_pre1 [extracellular space] | several | - | HAS3 or HAS1 or HAS3 or HAS2 | -
Adipocytes_HAS2 | Adipocytes_ha_pre1 [extracellular space] + Adipocytes_uacgam [cytosol] + Adipocytes_udpglcur [cytosol] → 2 Adipocytes_h [cytosol] + 2 Adipocytes_udp [cytosol] + Adipocytes_ha [extracellular space] | several | - | HAS3 or HAS1 or HAS3 or HAS2 | -
Adipocytes_UDPtl | Adipocytes_udp [cytosol] ⇌ Adipocytes_udp [compartment l] | several | - | - | -
Adipocytes_UDPGLCAtg | Adipocytes_udpglcur [Golgi apparatus] + Adipocytes_ump [cytosol] ⇌ Adipocytes_udpglcur [cytosol] + Adipocytes_ump [Golgi apparatus] | several | - | - | -
Adipocytes_r2519 | Adipocytes_udpglcur [cytosol] ⇌ Adipocytes_udpglcur [endoplasmic reticulum] | several | - | - | -
Adipocytes_UDPGALtg | Adipocytes_udpgal [cytosol] + Adipocytes_ump [Golgi apparatus] ⇌ Adipocytes_udpgal [Golgi apparatus] + Adipocytes_ump [cytosol] | several | - | SLC35A2 | -
Adipocytes_UGALNACtg | Adipocytes_ump [Golgi apparatus] + Adipocytes_udpacgal [cytosol] ⇌ Adipocytes_udpacgal [Golgi apparatus] + Adipocytes_ump [cytosol] | several | - | SLC35A2 | -
Adipocytes_UGLCNACtg | Adipocytes_uacgam [cytosol] + Adipocytes_ump [Golgi apparatus] ⇌ Adipocytes_uacgam [Golgi apparatus] + Adipocytes_ump [cytosol] | several | - | SLC35D2 | -
Adipocytes_IMPtr | Adipocytes_imp [extracellular space] ⇌ Adipocytes_imp [cytosol] | several | - | - | -
Adipocytes_OROT5Ptr | Adipocytes_orot5p [extracellular space] ⇌ Adipocytes_orot5p [cytosol] | several | - | - | -
Adipocytes_TRPt | Adipocytes_trp_L [extracellular space] ⇌ Adipocytes_trp_L [cytosol] | several | - | SLC6A14 or (SLC6A19 and CLTRN) or (SLC6A19 and ACE2) | -
Adipocytes_ARGSUCte | Adipocytes_argsuc [cytosol] → Adipocytes_argsuc [extracellular space] | several | - | - | -
Adipocytes_EX_argsuc(e)_[bc] | Adipocytes_argsuc [extracellular space] ⇌ argsuc [bc] | several | - | - | -
Kidney_EX_argsuc(e)_[bc] | argsuc [bc] → Kidney_argsuc [extracellular space] | several | - | - | -
Kidney_EX_argsuc(e)_[u] | Kidney_argsuc [extracellular space] → argsuc [compartment u] | several | - | - | -
Kidney_EX_argsuc(e)_[bcK] | Kidney_argsuc [extracellular space] → Kidney_argsuc [bcK] | several | - | - | -
Kidney_EX_argsuc[bcK]_[bc] | Kidney_argsuc [bcK] → argsuc [bc] | several | - | - | -
Agland_EX_argsuc(e)_[bc] | Agland_argsuc [extracellular space] ⇌ argsuc [bc] | several | - | - | -
Urinarybladder_EX_argsuc(e)_[bc] | Urinarybladder_argsuc [extracellular space] ⇌ argsuc [bc] | several | - | - | -
Testis_EX_argsuc(e)_[bc] | Testis_argsuc [extracellular space] ⇌ argsuc [bc] | several | - | - | -
Adipocytes_AMETt | Adipocytes_amet [cytosol] ⇌ Adipocytes_amet [extracellular space] | several | - | SLC25A26 or SLC25A26 or SLC25A26 | -
Adipocytes_C02356t | Adipocytes_C02356 [cytosol] ⇌ Adipocytes_C02356 [extracellular space] | several | - | - | -
Adipocytes_EX_C02356(e)_[bc] | Adipocytes_C02356 [extracellular space] ⇌ C02356 [bc] | several | - | - | -
Kidney_EX_C02356(e)_[bc] | C02356 [bc] → Kidney_C02356 [extracellular space] | several | - | - | -
Kidney_EX_C02356(e)_[u] | Kidney_C02356 [extracellular space] → C02356 [compartment u] | several | - | - | -
Kidney_EX_C02356(e)_[bcK] | Kidney_C02356 [extracellular space] → Kidney_C02356 [bcK] | several | - | - | -
Kidney_EX_C02356[bcK]_[bc] | Kidney_C02356 [bcK] → C02356 [bc] | several | - | - | -
Retina_EX_C02356(e)_[bc] | Retina_C02356 [extracellular space] ⇌ C02356 [bc] | several | - | - | -
BBB_C02356[CSF]upt | C02356 [bc] → C02356 [csf] | several | - | - | -
BBB_C02356[CSF]exp | C02356 [csf] → C02356 [bc] | several | - | - | -
Gall_EX_C02356(e)_[bc] | C02356 [bc] → Gall_C02356 [extracellular space] | several | - | - | -
Gall_C02356t | Gall_C02356 [cytosol] ⇌ Gall_C02356 [extracellular space] | several | - | - | -
Adipocytes_C05953tm | Adipocytes_HC02203 [mitochondrion] ⇌ Adipocytes_HC02203 [cytosol] | several | - | - | -
Adipocytes_CE1556td | Adipocytes_CE1556 [cytosol] ⇌ Adipocytes_CE1556 [extracellular space] | several | - | - | -
Adipocytes_CORTSNti | Adipocytes_cortsn [endoplasmic reticulum] ⇌ Adipocytes_cortsn [cytosol] | several | - | - | -
Adipocytes_CORTSNt | Adipocytes_cortsn [cytosol] ⇌ Adipocytes_cortsn [extracellular space] | several | - | - | -
Adipocytes_ELAIDCRNtd | Adipocytes_elaidcrn [cytosol] ⇌ Adipocytes_elaidcrn [extracellular space] | several | - | - | -
Adipocytes_FORGLUt | Adipocytes_forglu [cytosol] ⇌ Adipocytes_forglu [extracellular space] | several | - | - | -
Adipocytes_GLYC_Rt | Adipocytes_glyc_R [cytosol] ⇌ Adipocytes_glyc_R [extracellular space] | several | - | - | -
Adipocytes_HC02149td | Adipocytes_pcrn [cytosol] ⇌ Adipocytes_pcrn [extracellular space] | several | - | - | -
Adipocytes_MEV_Rt | Adipocytes_mev_R [cytosol] ⇌ Adipocytes_mev_R [extracellular space] | several | - | - | -
Adipocytes_pac | Adipocytes_pac [cytosol] ⇌ Adipocytes_pac [extracellular space] | several | - | - | -
Adipocytes_PSERtr | Adipocytes_pser_L [cytosol] ⇌ Adipocytes_pser_L [extracellular space] | several | - | - | -
Adipocytes_URCANt | Adipocytes_urcan [cytosol] ⇌ Adipocytes_urcan [extracellular space] | several | - | - | -
Adipocytes_TTDCEAt | Adipocytes_ttdcea [cytosol] ⇌ Adipocytes_ttdcea [extracellular space] | several | - | - | -
Adipocytes_TREt | Adipocytes_tre [extracellular space] ⇌ Adipocytes_tre [cytosol] | several | - | - | -
Adipocytes_MALTTTRt | Adipocytes_maltttr [extracellular space] ⇌ Adipocytes_maltttr [cytosol] | several | - | - | -
Adipocytes_PROGLyt | Adipocytes_progly [cytosol] ⇌ Adipocytes_progly [extracellular space] | several | - | - | -
Adipocytes_STCRNtr | Adipocytes_stcrn [extracellular space] ⇌ Adipocytes_stcrn [cytosol] | several | - | - | -
Adipocytes_C180CRNt | Adipocytes_stcrn [cytosol] ⇌ Adipocytes_stcrn [mitochondrion] | several | - | SLC25A20 | -
Adipocytes_HXAt3 | Adipocytes_hxa [cytosol] ⇌ Adipocytes_hxa [extracellular space] | several | - | - | -
Adipocytes_PA_HStm | Adipocytes_pa_hs [cytosol] ⇌ Adipocytes_pa_hs [mitochondrion] | several | - | - | -
Adipocytes_MLTHFtm | Adipocytes_mlthf [cytosol] ⇌ Adipocytes_mlthf [mitochondrion] | several | - | - | -
Adipocytes_2MOPtm | Adipocytes_2mop [cytosol] → Adipocytes_2mop [mitochondrion] | several | - | - | -
Adipocytes_MMALtm | Adipocytes_HC00900 [mitochondrion] ⇌ Adipocytes_HC00900 [cytosol] | several | - | - | -
Adipocytes_CE2512te | Adipocytes_doco13ac [cytosol] ⇌ Adipocytes_doco13ac [extracellular space] | several | - | - | -
Adipocytes_F1Ate | Adipocytes_f1a [extracellular space] ⇌ Adipocytes_f1a [compartment l] | several | - | - | -
Adipocytes_PGP_hs_tm | Adipocytes_pgp_hs [mitochondrion] ⇌ Adipocytes_pgp_hs [cytosol] | several | - | - | -
Adipocytes_PROSTGE2t2m | Adipocytes_prostge2 [mitochondrion] ⇌ Adipocytes_prostge2 [cytosol] | several | - | - | -
Adipocytes_CO2t | Adipocytes_co2 [extracellular space] ⇌ Adipocytes_co2 [cytosol] | several | - | - | -
Adipocytes_CO2ter | Adipocytes_co2 [cytosol] ⇌ Adipocytes_co2 [endoplasmic reticulum] | several | - | - | -
Adipocytes_CO2tm | Adipocytes_co2 [cytosol] ⇌ Adipocytes_co2 [mitochondrion] | several | - | - | -
Adipocytes_CO2tp | Adipocytes_co2 [cytosol] ⇌ Adipocytes_co2 [compartment x] | several | - | - | -
Adipocytes_ETOHt | Adipocytes_etoh [extracellular space] ⇌ Adipocytes_etoh [cytosol] | several | - | - | -
Adipocytes_ETHMALACte | Adipocytes_ethmalac [cytosol] → Adipocytes_ethmalac [extracellular space] | several | - | - | -
Adipocytes_MHISTAte | Adipocytes_mhista [cytosol] ⇌ Adipocytes_mhista [extracellular space] | several | - | SLC22A3 | -
Adipocytes_CE2705t | Adipocytes_CE2705 [extracellular space] ⇌ Adipocytes_CE2705 [cytosol] | several | - | SLC29A2 or SLC29A1 | -
Adipocytes_AMETAMte | Adipocytes_ametam [cytosol] ⇌ Adipocytes_ametam [extracellular space] | several | - | - | -
Adipocytes_GLCNte | Adipocytes_glcn [cytosol] ⇌ Adipocytes_glcn [extracellular space] | several | - | - | -
Adipocytes_SPHGNSte | Adipocytes_sphings [cytosol] ⇌ Adipocytes_sphings [extracellular space] | several | - | - | -
Adipocytes_FDPte | Adipocytes_fdp [cytosol] ⇌ Adipocytes_fdp [extracellular space] | several | - | - | -
Adipocytes_CE1261t | Adipocytes_CE1261 [cytosol] ⇌ Adipocytes_CE1261 [extracellular space] | several | - | - | -
Adipocytes_CE5629t | Adipocytes_CE5629 [cytosol] ⇌ Adipocytes_CE5629 [extracellular space] | several | - | - | -
Adipocytes_CRMte | Adipocytes_crm_hs [extracellular space] ⇌ Adipocytes_crm_hs [cytosol] | several | - | - | -
Adipocytes_GM1tl | Adipocytes_gm1_hs [extracellular space] → Adipocytes_gm1_hs [compartment l] | several | - | - | -
Adipocytes_UDPGALt2r | Adipocytes_udpgal [cytosol] → Adipocytes_udpgal [endoplasmic reticulum] | several | - | - | -
Adipocytes_THCRMtl | Adipocytes_thcrm_hs [cytosol] → Adipocytes_thcrm_hs [compartment l] | several | - | - | -
Adipocytes_DHCRMter | Adipocytes_dhcrm_hs [cytosol] → Adipocytes_dhcrm_hs [endoplasmic reticulum] | several | - | - | -
Adipocytes_Rtotalter | Adipocytes_Rtotal [cytosol] ⇌ Adipocytes_Rtotal [endoplasmic reticulum] | several | - | - | -
Adipocytes_HMR_0167 | Adipocytes_caproic [extracellular space] ⇌ Adipocytes_caproic [cytosol] | several | - | SLC27A6 or FABP3 or SLC27A1 or CD36 or SLC27A3 or FABP2 or FABP1 or FABP7 or FABP5 or SLC27A4 or FABP6 or FABP4 or FABP12 or FABP9 | -
Adipocytes_HMR_3953 | Adipocytes_6pgc [cytosol] ⇌ Adipocytes_6pgc [endoplasmic reticulum] | several | - | - | -
Adipocytes_HMR_4756 | Adipocytes_ppp9 [cytosol] ⇌ Adipocytes_ppp9 [mitochondrion] | several | - | ABCB6 | -
Adipocytes_HMR_9627 | Adipocytes_galgluside_hs [endoplasmic reticulum] ⇌ Adipocytes_galgluside_hs [cytosol] | several | - | - | -
Adipocytes_GALGLUSIDEtg | Adipocytes_galgluside_hs [cytosol] ⇌ Adipocytes_galgluside_hs [Golgi apparatus] | several | - | - | -
Adipocytes_GALGLUSIDEtl | Adipocytes_galgluside_hs [cytosol] ⇌ Adipocytes_galgluside_hs [compartment l] | several | - | - | -
Adipocytes_EX_crtsl(e)_[bc] | Adipocytes_crtsl [extracellular space] ⇌ crtsl [bc] | several | - | - | -
Kidney_EX_crtsl(e)_[bc] | crtsl [bc] → Kidney_crtsl [extracellular space] | several | - | - | -
Kidney_CRTSLt | Kidney_crtsl [extracellular space] ⇌ Kidney_crtsl [cytosol] | several | - | - | -
Kidney_CRTSLtr | Kidney_crtsl [cytosol] ⇌ Kidney_crtsl [endoplasmic reticulum] | several | - | - | -
Kidney_EX_crtsl(e)_[u] | Kidney_crtsl [extracellular space] → crtsl [compartment u] | several | - | - | -
Kidney_EX_crtsl(e)_[bcK] | Kidney_crtsl [extracellular space] → Kidney_crtsl [bcK] | several | - | - | -
Kidney_EX_crtsl[bcK]_[bc] | Kidney_crtsl [bcK] → crtsl [bc] | several | - | - | -
Agland_EX_crtsl(e)_[bc] | Agland_crtsl [extracellular space] ⇌ crtsl [bc] | several | - | - | -
BBB_CRTSL[CSF]upt | crtsl [bc] → crtsl [csf] | several | - | - | -
BBB_CRTSL[CSF]exp | crtsl [csf] → crtsl [bc] | several | - | - | -
Liver_EX_crtsl(e)_[bc] | Liver_crtsl [extracellular space] ⇌ crtsl [bc] | several | - | - | -
Adipocytes_EX_fad(e)_[bc] | Adipocytes_fad [extracellular space] ⇌ FAD [bc] | several | - | - | -
Adipocytes_EX_cyst_L(e)_[bc] | Adipocytes_cyst_L [extracellular space] ⇌ cyst_L [bc] | several | - | - | -
Kidney_EX_cyst_L(e)_[bc] | cyst_L [bc] → Kidney_cyst_L [extracellular space] | several | - | - | -
Kidney_EX_cyst_L(e)_[u] | Kidney_cyst_L [extracellular space] → cyst_L [compartment u] | several | - | - | -
Kidney_EX_cyst_L(e)_[bcK] | Kidney_cyst_L [extracellular space] → Kidney_cyst_L [bcK] | several | - | - | -
Kidney_EX_cyst_L[bcK]_[bc] | Kidney_cyst_L [bcK] → cyst_L [bc] | several | - | - | -
Platelet_EX_cyst_L(e)_[bc] | Platelet_cyst_L [extracellular space] ⇌ cyst_L [bc] | several | - | - | -
BBB_CYST_L[CSF]upt | cyst_L [bc] → cyst_L [csf] | several | - | - | -
BBB_CYST_L[CSF]exp | cyst_L [csf] → cyst_L [bc] | several | - | - | -
Adipocytes_EX_icit(e)_[bc] | Adipocytes_icit [extracellular space] ⇌ icit [bc] | several | - | - | -
Kidney_EX_icit(e)_[bc] | icit [bc] → Kidney_icit [extracellular space] | several | - | - | -
Kidney_EX_icit(e)_[u] | Kidney_icit [extracellular space] → icit [compartment u] | several | - | - | -
Kidney_EX_icit(e)_[bcK] | Kidney_icit [extracellular space] → Kidney_icit [bcK] | several | - | - | -
Kidney_EX_icit[bcK]_[bc] | Kidney_icit [bcK] → icit [bc] | several | - | - | -
Platelet_EX_icit(e)_[bc] | Platelet_icit [extracellular space] ⇌ icit [bc] | several | - | - | -
RBC_EX_icit(e)_[bc] | RBC_icit [extracellular space] ⇌ icit [bc] | several | - | - | -
BBB_ICIT[CSF]upt | icit [bc] → icit [csf] | several | - | - | -
BBB_ICIT[CSF]exp | icit [csf] → icit [bc] | several | - | - | -
Skin_EX_icit(e)_[bc] | Skin_icit [extracellular space] ⇌ icit [bc] | several | - | - | -

Subsystem: Transport